# Cardiolipin Biosynthesis CL(15:0/i-18:0/19:0/24:0) (SMP0663860)

Organism: Rattus norvegicus
Category: Metabolite Pathway / Metabolic
Propagated by homology from SMP0223346

## Description
Cardiolipin (CL) is an important component of the inner mitochondrial membrane where it constitutes about 20% of the total lipid composition. It is essential for the optimal function of numerous enzymes that are involved in mitochondrial energy metabolism (Wikipedia). Cardiolipin biosynthesis occurs mainly in the mitochondria, but there also exists an alternative synthesis route for CDP-diacylglycerol that takes place in the endoplasmic reticulum. This second route may supplement this pathway. All membrane-localized enzymes are coloured dark green in the image. First, dihydroxyacetone phosphate (or glycerone phosphate) from glycolysis is used by the cytosolic enzyme glycerol-3-phosphate dehydrogenase [NAD(+)] to synthesize sn-glycerol 3-phosphate. Second, the mitochondrial outer membrane enzyme glycerol-3-phosphate acyltransferase esterifies an acyl-group to the sn-1 position of sn-glycerol 3-phosphate to form 1-acyl-sn-glycerol 3-phosphate (lysophosphatidic acid or LPA). Third, the enzyme 1-acyl-sn-glycerol-3-phosphate acyltransferase converts LPA into phosphatidic acid (PA or 1,2-diacyl-sn-glycerol 3-phosphate) by esterifying an acyl-group to the sn-2 position of the glycerol backbone. PA is then transferred to the inner mitochondrial membrane to continue cardiolipin synthesis. Fourth, magnesium-dependent phosphatidate cytidylyltransferase catalyzes the conversion of PA into CDP-diacylglycerol. Fifth, CDP-diacylglycerol--glycerol-3-phosphate 3-phosphatidyltransferase synthesizes phosphatidylglycerophosphate (PGP). Sixth, phosphatidylglycerophosphatase and protein-tyrosine phosphatase dephosphorylates PGP to form phosphatidylglycerol (PG). Last, cardiolipin synthase catalyzes the synthesis of cardiolipin by transferring a phosphatidyl group from a second CDP-diacylglycerol to PG. It requires a divalent metal cation cofactor.

## References
PMID 15057822, PMID 22673903, PMID 15489334, PMID 15632090